One subsystem of Path2Models BMID000000140958, a genome-scale metabolic model of Staphylothermus hellenicus (strain DSM 12710 / JCM 10830 / BK20S6-10-b1 / P8): 6 reactions and 3 genes.
The model assigns no subsystems; reactions are grouped by the KEGG pathway of their KEGG reaction, so a group may be only a fragment of its pathway. Arrows are two-way because the pipeline did not curate directions.

reaction | equation | compartment | EC | gene rule | PMID
3,4-dihydroxyphenylethyleneglycol:NAD+ oxidoreductase | 3,4-dihydroxyphenylethyleneglycol + NAD(+) ⇌ H(+) + NADH(2-) + 3,4-dihydroxymandelaldehyde | intracellular | 1.1.1.1 | SHELL_RS06895 | -
3,4-Dihydroxy-L-phenylalanine carboxy-lyase | H(+) + L-dopa zwitterion ⇌ CO(2) + dopamine | intracellular | 4.1.1.25, 4.1.1.28 | mfnA | -
L-tyrosine carboxy-lyase (tyramine-forming) | H(+) + L-tyrosine zwitterion ⇌ CO(2) + tyramine | intracellular | 4.1.1.25, 4.1.1.28 | mfnA | -
L-tyrosine:2-oxoglutarate aminotransferase | 2-oxoglutarate + L-tyrosine zwitterion ⇌ 3-(4-hydroxyphenyl)pyruvate + L-glutamate | intracellular | 2.6.1.1, 2.6.1.5, 2.6.1.57, 2.6.1.9 | SHELL_RS02685 | -
L-Tyrosine:oxygen oxidoreductase (deaminating) | H(+) + H2O + dioxygen + L-tyrosine zwitterion ⇌ H(+) + NH4(+) + 3-(4-hydroxyphenyl)pyruvate + hydrogen peroxide | intracellular | 1.4.3.2 | SHELL_RS02685 | -
L-tyrosine:pyruvate aminotransferase | pyruvate + L-tyrosine zwitterion ⇌ 3-(4-hydroxyphenyl)pyruvate + L-alanine zwitterion | intracellular | 2.6.1.58 | SHELL_RS02685 | -

Subsystem: Tyrosine metabolism